inosine 5'-phosphate degradation in Phocaeicola plebeius DSM 17135
Subsystem of Generated by homology with MetaCyc database (JunGeng/Microbiota-D3), a genome-scale metabolic model of Phocaeicola plebeius DSM 17135. It holds 3 reactions and 3 genes.

1. IMP dehydrogenase;inosine-5'-monophosphate dehydrogenase;inosine 5'-monophosphate dehydrogenase (IMP-DEHYDROG-RXN), EC 1.1.1.205
   IMP + NAD+ + H2O <=> NADH + H+ + XMP  (system)
   Genes: guaB [WP_007557884.1]

2. XMP 5'-nucleotidase;XMP phosphohydrolase (XMPXAN-RXN), EC 3.1.3.5
   H2O + XMP => phosphate + xanthosine  (system)
   Genes: BACPLE_RS00205 [WP_040312299.1]

3. xanthosine phosphorylase;purine nucleoside phosphorylase (XANTHOSINEPHOSPHORY-RXN), EC 2.4.2.1
   phosphate + xanthosine => alpha-D-ribose-1-phosphate + xanthine  (system)
   Genes: BACPLE_RS07945 [WP_007560645.1]
   Evidence: PMID 11337031, 12180982